Path2Models BMID000000141112: Tryptophan metabolism
Organism: Pyrobaculum islandicum (strain DSM 4184 / JCM 9189)
5 reactions and 8 genes.
The model assigns no subsystems; reactions are grouped by the KEGG pathway of their KEGG reaction, so a group may be only a fragment of its pathway. Arrows are two-way because the pipeline did not curate directions.

1. Acetyl-CoA:acetyl-CoA C-acetyltransferase (MNXR341_i), EC 2.3.1.16, 2.3.1.9
   CoA + acetoacetyl-CoA(4-) <-> 2 acetyl-CoA(4-)  (intracellular)
   Genes: PISL_RS00160 [Pisl_0029] or PISL_RS06685 [Pisl_1301] or PISL_RS07370 [Pisl_1437]

2. (S)-3-Hydroxybutanoyl-CoA hydro-lyase (MNXR1863_i), EC 4.2.1.-, 4.2.1.116, 4.2.1.17, 4.2.1.55
   H2O + crotonoyl-CoA(4-) <-> (S)-3-hydroxybutanoyl-CoA(4-)  (intracellular)
   Genes: PISL_RS07355 [Pisl_1434] or MetaCyc_GC8H_1706_MONOMER

3. (S)-3-Hydroxybutanoyl-CoA:NAD+ oxidoreductase (MNXR2899_i), EC 1.1.1.157, 1.1.1.211, 1.1.1.35
   H(+) + NADH(2-) + acetoacetyl-CoA(4-) <-> (S)-3-hydroxybutanoyl-CoA(4-) + NAD(+)  (intracellular)
   Genes: PISL_RS07355 [Pisl_1434]

4. 3-Indoleacetonitrile aminohydrolase (MNXR3912_i), EC 3.5.5.1
   H(+) + indole-3-acetonitrile + 2 H2O <-> H(+) + NH4(+) + indole-3-acetate  (intracellular)
   Genes: MetaCyc_GC8H_433_MONOMER or MetaCyc_GC8H_1899_MONOMER

5. Indole-3-acetamide amidohydrolase (MNXR55042_i), EC 3.5.1.4
   H2O + indole-3-acetamide <-> NH4(+) + indole-3-acetate  (intracellular)
   Genes: MetaCyc_GC8H_1626_MONOMER

Genes: PISL_RS00160, PISL_RS06685, PISL_RS07370, PISL_RS07355, MetaCyc_GC8H_1706_MONOMER, MetaCyc_GC8H_433_MONOMER, MetaCyc_GC8H_1899_MONOMER, MetaCyc_GC8H_1626_MONOMER